Degradation of aromatic compounds - Mucisphaera calidilacus
KEGG pathway mcad01220
Organism: Mucisphaera calidilacus (Prokaryotes > Bacteria > Planctomycetota > Mucisphaera)
Genes are placed on KEGG's reference pathway by orthology. The organism may not use every step.
Class: Pathway map

Reactions:
- 2-Hydroxymuconate <=> gamma-Oxalocrotonate (R03966, EC 5.3.2.6). Catalysed by 4-oxalocrotonate tautomerase: Pan265_26500.
- 2-Hydroxy-5-methyl-cis,cis-muconate <=> 2-Oxo-5-methyl-cis-muconate (R05389, EC 5.3.2.6). Catalysed by 4-oxalocrotonate tautomerase: Pan265_26500.
